Biosynthesis of secondary metabolites - Caldimonas brevitalea (part 3 of 3)
KEGG pathway pbh01110
Organism: Caldimonas brevitalea (Prokaryotes > Bacteria > Betaproteobacteria > Caldimonas)
The steps and any description are KEGG's general ones. This genome's genes are matched to them by orthology.

## Further reactions
CDP-diacylglycerol <=> Phosphatidylserine. CDP-diacylglycerol + L-Serine <=> CMP + Phosphatidylserine (R01800, EC 2.7.8.8). Catalysed by CDP-diacylglycerol---serine O-phosphatidyltransferase: AAW51_0735, AAW51_1806.
Phosphatidylserine <=> Phosphatidylethanolamine. Phosphatidylserine <=> Phosphatidylethanolamine + CO2 (R02055, EC 4.1.1.65). Catalysed by phosphatidylserine decarboxylase: psd (AAW51_0742).
Phosphatidylethanolamine <=> Phosphatidate. Phosphatidylethanolamine + H2O <=> Ethanolamine + Phosphatidate (R02051, EC 3.1.4.4). Catalysed by phospholipase D1/2: AAW51_2872.
Phosphatidate <=> CDP-diacylglycerol. CTP + Phosphatidate <=> Diphosphate + CDP-diacylglycerol (R01799, EC 2.7.7.41). Catalysed by phosphatidate cytidylyltransferase: AAW51_1193, AAW51_2314.
Phosphatidylcholine <=> Phosphatidate. Phosphatidylcholine + H2O <=> Phosphatidate + Choline (R01310, EC 3.1.4.4). Catalysed by phospholipase D1/2: AAW51_2872.
Phosphatidate <=> 1-Acyl-sn-glycerol 3-phosphate. Phosphatidate + CoA <=> 1-Acyl-sn-glycerol 3-phosphate + Acyl-CoA (R02241, EC 2.3.1.51). Catalysed by 1-acyl-sn-glycerol-3-phosphate acyltransferase: plsC (AAW51_1086), plsC (AAW51_4709).
Phosphatidylcholine <=> 1,2-Diacyl-sn-glycerol. Phosphatidylcholine + H2O <=> 1,2-Diacyl-sn-glycerol + Choline phosphate (R01312, EC 3.1.4.3). Catalysed by phospholipase C: plcC (AAW51_0637).
Phosphatidylcholine <=> (9Z,12Z,15Z)-Octadecatrienoic acid. Phosphatidylcholine + H2O <=> 1-Acyl-sn-glycero-3-phosphocholine + (9Z,12Z,15Z)-Octadecatrienoic acid (R07859, EC 3.1.1.4). Catalysed by phospholipase A1/A2: pldA (AAW51_4961).
Phosphatidylcholine <=> (9Z,12Z,15Z)-Octadecatrienoic acid. Phosphatidylcholine + H2O <=> 2-Acyl-sn-glycero-3-phosphocholine + (9Z,12Z,15Z)-Octadecatrienoic acid (R07860, EC 3.1.1.32). Catalysed by phospholipase A1/A2: pldA.
Phosphatidylethanolamine <=> 1,2-Diacyl-sn-glycerol. Phosphatidylethanolamine + H2O <=> 1,2-Diacyl-sn-glycerol + Ethanolamine phosphate (R02052, EC 3.1.4.3). Catalysed by phospholipase C: plcC.
ADP <=> ATP. ATP + NDP <=> ADP + Nucleoside triphosphate (R00331, EC 2.7.4.6). Catalysed by nucleoside-diphosphate kinase: ndk (AAW51_2285).
L-Ornithine <=> L-Glutamate 5-semialdehyde. L-Ornithine + 2-Oxoglutarate <=> L-Glutamate 5-semialdehyde + L-Glutamate (R00667, EC 2.6.1.13). Catalysed by ornithine--oxo-acid transaminase: AAW51_1014.
L-Glutamate 5-semialdehyde <=> L-Glutamyl 5-phosphate. L-Glutamate 5-semialdehyde + Orthophosphate + NADP+ <=> L-Glutamyl 5-phosphate + NADPH + H+ (R03313, EC 1.2.1.41). Catalysed by glutamate-5-semialdehyde dehydrogenase: proA (AAW51_0340).
N-Acetyl-L-glutamate 5-semialdehyde <=> N-Acetyl-L-glutamate 5-phosphate. N-Acetyl-L-glutamate 5-semialdehyde + Orthophosphate + NADP+ <=> N-Acetyl-L-glutamate 5-phosphate + NADPH + H+ (R03443, EC 1.2.1.38). Catalysed by N-acetyl-gamma-glutamyl-phosphate reductase: argC (AAW51_4818).
S-Adenosylmethioninamine + Putrescine <=> Spermidine. S-Adenosylmethioninamine + Putrescine <=> 5'-Methylthioadenosine + Spermidine (R01920, EC 2.5.1.16). Catalysed by spermidine synthase: AAW51_3825, speE (AAW51_4866).
sn-Glycerol 3-phosphate <=> Glycerone phosphate. sn-Glycerol 3-phosphate + NAD+ <=> Glycerone phosphate + NADH + H+ (R00842, EC 1.1.1.94). Catalysed by glycerol-3-phosphate dehydrogenase (NAD(P)+): gpsA (AAW51_1091).
sn-Glycerol 3-phosphate <=> Glycerone phosphate. sn-Glycerol 3-phosphate + NADP+ <=> Glycerone phosphate + NADPH + H+ (R00844, EC 1.1.1.94). Catalysed by glycerol-3-phosphate dehydrogenase (NAD(P)+): gpsA.
sn-Glycerol 3-phosphate <=> Glycerone phosphate. sn-Glycerol 3-phosphate + FAD <=> Glycerone phosphate + FADH2 (R00848, EC 1.1.5.3). Catalysed by glycerol-3-phosphate dehydrogenase: glpA (AAW51_5054), glpA (AAW51_5323).
sn-Glycerol 3-phosphate <=> 1-Acyl-sn-glycerol 3-phosphate. Acyl phosphate + sn-Glycerol 3-phosphate <=> 1-Acyl-sn-glycerol 3-phosphate + Orthophosphate (R12241, EC 2.3.1.275). Catalysed by acyl phosphate:glycerol-3-phosphate acyltransferase: plsY (AAW51_3839).
D-Ribulose 5-phosphate <=> D-Xylulose 5-phosphate (R01529, EC 5.1.3.1). Catalysed by ribulose-phosphate 3-epimerase: rpe (AAW51_4948).
2-Polyprenyl-6-methoxyphenol <=> 2-Polyprenyl-6-methoxy-1,4-benzoquinone. 2-Polyprenyl-6-methoxyphenol + Oxygen <=> 2-Polyprenyl-6-methoxy-1,4-benzoquinone + H2O (R08773, EC 1.14.13.-). Catalysed by 2-octaprenyl-6-methoxyphenol hydroxylase: ubiH.
2-Polyprenyl-6-methoxy-1,4-benzoquinone <=> 2-Polyprenyl-3-methyl-6-methoxy-1,4-benzoquinone. 2-Polyprenyl-6-methoxy-1,4-benzoquinone + S-Adenosyl-L-methionine <=> 2-Polyprenyl-3-methyl-6-methoxy-1,4-benzoquinone + S-Adenosyl-L-homocysteine (R08774). Catalysed by demethylmenaquinone methyltransferase / 2-methoxy-6-polyprenyl-1,4-benzoquinol methylase: ubiE.
2-Polyprenyl-3-methyl-6-methoxy-1,4-benzoquinone <=> 2-Polyprenyl-3-methyl-5-hydroxy-6-methoxy-1,4-benzoquinone. 2-Polyprenyl-3-methyl-6-methoxy-1,4-benzoquinone + Reduced acceptor + Oxygen <=> 2-Polyprenyl-3-methyl-5-hydroxy-6-methoxy-1,4-benzoquinone + Acceptor + H2O (R08775, EC 1.14.13.-). Catalysed by 3-demethoxyubiquinol 3-hydroxylase: AAW51_4780.
D-Fructose 1,6-bisphosphate <=> Glycerone phosphate + D-Glyceraldehyde 3-phosphate (R01068, EC 4.1.2.13). Catalysed by fructose-bisphosphate aldolase, class II: AAW51_0932; fructose-bisphosphate aldolase, class I: AAW51_0205.
D-Glyceraldehyde 3-phosphate <=> Glycerone phosphate (R01015, EC 5.3.1.1). Catalysed by triosephosphate isomerase (TIM): AAW51_1734.
D-Glyceraldehyde 3-phosphate <=> 3-Phospho-D-glyceroyl phosphate. D-Glyceraldehyde 3-phosphate + Orthophosphate + NAD+ <=> 3-Phospho-D-glyceroyl phosphate + NADH + H+ (R01061, EC 1.2.1.12). Catalysed by glyceraldehyde 3-phosphate dehydrogenase (phosphorylating): AAW51_0330.
D-Glyceraldehyde 3-phosphate + D-Fructose 6-phosphate <=> D-Erythrose 4-phosphate + D-Xylulose 5-phosphate. D-Fructose 6-phosphate + D-Glyceraldehyde 3-phosphate <=> D-Erythrose 4-phosphate + D-Xylulose 5-phosphate (R01067, EC 2.2.1.1). Catalysed by transketolase: AAW51_0329, AAW51_5061.
D-Glyceraldehyde 3-phosphate + Sedoheptulose 7-phosphate <=> D-Xylulose 5-phosphate + D-Ribose 5-phosphate. Sedoheptulose 7-phosphate + D-Glyceraldehyde 3-phosphate <=> D-Ribose 5-phosphate + D-Xylulose 5-phosphate (R01641, EC 2.2.1.1). Catalysed by transketolase: AAW51_0329, AAW51_5061.
D-Ribose 5-phosphate <=> 5-Phospho-alpha-D-ribose 1-diphosphate. ATP + D-Ribose 5-phosphate <=> AMP + 5-Phospho-alpha-D-ribose 1-diphosphate (R01049, EC 2.7.6.1). Catalysed by ribose-phosphate pyrophosphokinase: AAW51_1034.
D-Ribose 5-phosphate <=> D-Ribulose 5-phosphate (R01056, EC 5.3.1.6). Catalysed by ribose 5-phosphate isomerase A: rpiA (AAW51_3176).
D-Glyceraldehyde 3-phosphate + Sedoheptulose 7-phosphate <=> D-Erythrose 4-phosphate + D-Fructose 6-phosphate. Sedoheptulose 7-phosphate + D-Glyceraldehyde 3-phosphate <=> D-Erythrose 4-phosphate + D-Fructose 6-phosphate (R08575, EC 2.2.1.2). Catalysed by transaldolase: AAW51_0974.
D-Fructose 6-phosphate <=> D-Fructose 1,6-bisphosphate. D-Fructose 1,6-bisphosphate + H2O <=> D-Fructose 6-phosphate + Orthophosphate (R00762, EC 3.1.3.11). Catalysed by fructose-1,6-bisphosphatase I: AAW51_3945, AAW51_5059.
L-2-Aminoadipate <=> 2-Oxoadipate. L-2-Aminoadipate + 2-Oxoglutarate <=> 2-Oxoadipate + L-Glutamate (R01939, EC 2.6.1.39). Catalysed by 2-aminoadipate transaminase: AAW51_5031.
2-Oxoadipate <=> Glutaryl-CoA. 2-Oxoadipate + CoA + NAD+ <=> Glutaryl-CoA + CO2 + NADH + H+ (R01933, EC 1.2.1.-). Catalysed by dihydrolipoyl dehydrogenase: AAW51_2275, AAW51_3168; 2-oxoglutarate dehydrogenase E2 component (dihydrolipoamide succinyltransferase): AAW51_2274.
Glutaryl-CoA <=> Crotonoyl-CoA. Glutaryl-CoA + Electron-transferring flavoprotein <=> Crotonoyl-CoA + Reduced electron-transferring flavoprotein + CO2 (R02488, EC 1.3.8.6). Catalysed by glutaryl-CoA dehydrogenase: AAW51_4365.
Indole <=> L-Tryptophan. L-Serine + Indole <=> L-Tryptophan + H2O (R00674, EC 4.2.1.20). Catalysed by tryptophan synthase alpha chain: trpA; tryptophan synthase beta chain: trpB.
S-Adenosyl-L-methionine <=> S-Adenosylmethioninamine. S-Adenosyl-L-methionine + H+ <=> S-Adenosylmethioninamine + CO2 (R00178, EC 4.1.1.50). Catalysed by S-adenosylmethionine decarboxylase: speD (AAW51_4864).
L-Arginine <=> Urea + L-Ornithine. L-Arginine + H2O <=> L-Ornithine + Urea (R00551, EC 3.5.3.1). Catalysed by arginase: AAW51_1272.
Urea <=> Urea-1-carboxylate. ATP + Urea + HCO3- <=> ADP + Orthophosphate + Urea-1-carboxylate (R00774, EC 6.3.4.6). Catalysed by urea/guanidine carboxylase: AAW51_3084.
Urea-1-carboxylate <=> CO2. Urea-1-carboxylate + H2O <=> 2 CO2 + 2 Ammonia (R00005, EC 3.5.1.54). Catalysed by allophanate hydrolase: AAW51_3085.
L-Arginine <=> Agmatine. L-Arginine <=> Agmatine + CO2 (R00566, EC 4.1.1.19). Catalysed by arginine decarboxylase: AAW51_3023.
Prephenate <=> 3-(4-Hydroxyphenyl)pyruvate. Prephenate + NAD+ <=> 3-(4-Hydroxyphenyl)pyruvate + CO2 + NADH + H+ (R01728, EC 1.3.1.12). Catalysed by prephenate dehydrogenase: tyrA2 (AAW51_3730).
Isocitrate <=> Oxalosuccinate. Isocitrate + NADP+ <=> Oxalosuccinate + NADPH + H+ (R01899, EC 1.1.1.42). Catalysed by isocitrate dehydrogenase: AAW51_1968.
Oxalosuccinate <=> 2-Oxoglutarate. Oxalosuccinate <=> 2-Oxoglutarate + CO2 (R00268, EC 1.1.1.42). Catalysed by isocitrate dehydrogenase: AAW51_1968.
(S)-Malate <=> Fumarate. (S)-Malate <=> Fumarate + H2O (R01082, EC 4.2.1.2). Catalysed by fumarate hydratase, class I: AAW51_1715; fumarate hydratase, class II: AAW51_5544.
alpha-D-Glucose 6-phosphate <=> beta-D-Glucose 6-phosphate (R02739, EC 5.1.3.15, 5.3.1.9). Catalysed by glucose-6-phosphate 1-epimerase: AAW51_3598; glucose-6-phosphate isomerase: AAW51_0975.
beta-D-Glucose 6-phosphate <=> D-Glucono-1,5-lactone 6-phosphate. beta-D-Glucose 6-phosphate + NADP+ <=> D-Glucono-1,5-lactone 6-phosphate + NADPH + H+ (R02736, EC 1.1.1.363, 1.1.1.49). Catalysed by glucose-6-phosphate 1-dehydrogenase: AAW51_0973.
D-Glucono-1,5-lactone 6-phosphate <=> 6-Phospho-D-gluconate. D-Glucono-1,5-lactone 6-phosphate + H2O <=> 6-Phospho-D-gluconate (R02035, EC 3.1.1.31). Catalysed by 6-phosphogluconolactonase: pgl (AAW51_4394).
beta-D-Glucose 6-phosphate <=> D-Glucono-1,5-lactone 6-phosphate. beta-D-Glucose 6-phosphate + NAD+ <=> D-Glucono-1,5-lactone 6-phosphate + NADH + H+ (R10907, EC 1.1.1.363). Catalysed by glucose-6-phosphate 1-dehydrogenase: AAW51_0973.
alpha-D-Glucose 6-phosphate <=> beta-D-Fructose 6-phosphate (R02740, EC 5.3.1.9). Catalysed by glucose-6-phosphate isomerase: AAW51_0975.
alpha-D-Glucose 6-phosphate <=> D-Fructose 6-phosphate (R13199, EC 5.3.1.9). Catalysed by glucose-6-phosphate isomerase: AAW51_0975.
D-Glucose 6-phosphate <=> D-Glucose. ATP + D-Glucose <=> ADP + D-Glucose 6-phosphate (R00299, EC 2.7.1.2). Catalysed by glucokinase: glk (AAW51_0185), glk (AAW51_3014), glk (AAW51_3022).
D-Glucono-1,5-lactone <=> D-Gluconic acid. D-Glucono-1,5-lactone + H2O <=> D-Gluconic acid (R01519, EC 3.1.1.17). Catalysed by gluconolactonase: AAW51_3073.
D-Gluconic acid <=> 6-Phospho-D-gluconate. ATP + D-Gluconic acid <=> ADP + 6-Phospho-D-gluconate (R01737, EC 2.7.1.12). Catalysed by gluconokinase: AAW51_1475.
D-Glucose 6-phosphate <=> D-Fructose 6-phosphate (R00771, EC 5.3.1.9). Catalysed by glucose-6-phosphate isomerase: AAW51_0975.
1D-myo-Inositol 3-phosphate <=> myo-Inositol. 1D-myo-Inositol 3-phosphate + H2O <=> myo-Inositol + Orthophosphate (R01187, EC 3.1.3.25). Catalysed by myo-inositol-1(or 4)-monophosphatase: AAW51_3275.
Starch <=> D-Glucose 1-phosphate. Starch + Orthophosphate <=> Amylose + D-Glucose 1-phosphate (R02111, EC 2.4.1.1). Catalysed by glycogen phosphorylase: AAW51_0697; 4-alpha-glucanotransferase: malQ; pullulanase: AAW51_4828.
Starch <=> Maltose + Dextrin. Starch <=> Dextrin + Maltose (R02112, EC 3.2.1.1). Catalysed by alpha-amylase: AAW51_1762, AAW51_3021; maltose alpha-D-glucosyltransferase / alpha-amylase: treS (AAW51_0801), treS (AAW51_3065).
Maltodextrin <=> Maltose. Maltodextrin + H2O <=> Maltose (R11262, EC 3.2.1.1). Catalysed by alpha-amylase: AAW51_1762, AAW51_3021; maltose alpha-D-glucosyltransferase / alpha-amylase: treS.
L-Homoserine <=> O-Succinyl-L-homoserine. Succinyl-CoA + L-Homoserine <=> CoA + O-Succinyl-L-homoserine (R01777, EC 2.3.1.46). Catalysed by homoserine O-acetyltransferase/O-succinyltransferase: metX (AAW51_0244).
Succinate <=> Succinyl-CoA. ATP + Succinate + CoA <=> ADP + Orthophosphate + Succinyl-CoA (R00405, EC 6.2.1.5). Catalysed by succinyl-CoA synthetase alpha subunit: sucD (AAW51_0105); succinyl-CoA synthetase beta subunit: sucC (AAW51_0106).
Succinate <=> Fumarate. Quinone + Succinate <=> Hydroquinone + Fumarate (R02164, EC 1.3.5.1). Catalysed by succinate dehydrogenase flavoprotein subunit: sdhA (AAW51_1580); succinate dehydrogenase iron-sulfur subunit: sdhB (AAW51_1581); succinate dehydrogenase cytochrome b subunit: sdhC (AAW51_1578); succinate dehydrogenase membrane anchor subunit: sdhD (AAW51_1579).
Succinate <=> Succinyl-CoA. Succinyl-CoA + Acetate <=> Acetyl-CoA + Succinate (R10343, EC 2.8.3.18). Catalysed by succinyl-CoA:acetate CoA-transferase: aarC (AAW51_3529).
L-Threonine <=> Glycine. L-Threonine <=> Glycine + Acetaldehyde (R00751, EC 4.1.2.48). Catalysed by threonine aldolase: ltaE (AAW51_1775).
L-Threonine <=> 2-Oxobutanoate. L-Threonine <=> 2-Oxobutanoate + Ammonia (R00996, EC 4.3.1.19). Catalysed by threonine dehydratase: AAW51_4782, AAW51_4857.
beta-Citronellol <=> (R)-(+)-Citronellal. beta-Citronellol + NAD+ <=> (R)-(+)-Citronellal + NADH + H+ (R10125, EC 1.1.1.-). Catalysed by citronellol/citronellal dehydrogenase: atuG (AAW51_0617).
Penicillin <=> 6-Aminopenicillanate. Penicillin + H2O <=> Carboxylate + 6-Aminopenicillanate (R02170, EC 3.5.1.11). Catalysed by penicillin G amidase: AAW51_2889.
Penicillin <=> Penicilloic acid. Penicillin + H2O <=> Penicilloic acid (R06363, EC 3.5.2.6). Catalysed by beta-lactamase class A: penP (AAW51_1673).
Fe-coproporphyrin III <=> Coproporphyrin III. Fe-coproporphyrin III + 2 H+ <=> Coproporphyrin III + Fe2+ (R11329, EC 4.99.1.9). Catalysed by protoporphyrin/coproporphyrin ferrochelatase: hemH.
Aminofructose 6-phosphate <=> Iminoerythrose 4-phosphate. Aminofructose 6-phosphate + D-Ribose 5-phosphate <=> Iminoerythrose 4-phosphate + Sedoheptulose 7-phosphate (R06590, EC 2.2.1.1). Catalysed by transketolase: AAW51_0329, AAW51_5061.
AMP <=> ADP. ATP + AMP <=> 2 ADP (R00127, EC 2.7.4.3). Catalysed by adenylate kinase: adk (AAW51_1945).
IMP <=> 1-(5'-Phosphoribosyl)-5-formamido-4-imidazolecarboxamide. IMP + H2O <=> 1-(5'-Phosphoribosyl)-5-formamido-4-imidazolecarboxamide (R01127, EC 3.5.4.10). Catalysed by phosphoribosylaminoimidazolecarboxamide formyltransferase / IMP cyclohydrolase: purH (AAW51_1195).
IMP <=> Xanthosine 5'-phosphate. IMP + NAD+ + H2O <=> Xanthosine 5'-phosphate + NADH + H+ (R01130, EC 1.1.1.205). Catalysed by IMP dehydrogenase: guaB (AAW51_2500).
Xanthosine 5'-phosphate <=> Xanthosine. Xanthosine 5'-phosphate + H2O <=> Xanthosine + Orthophosphate (R02719, EC 3.1.3.5). Catalysed by 5'-nucleotidase: AAW51_4798, AAW51_4852; 5'/3'-nucleotidase: surE (AAW51_0719), surE (AAW51_2202).
Xanthosine <=> Xanthine. Xanthosine + Orthophosphate <=> Xanthine + alpha-D-Ribose 1-phosphate (R02297, EC 2.4.2.1). Catalysed by purine/pyrimidine-nucleoside phosphorylase: AAW51_3799.
L-Asparagine <=> L-Aspartate. L-Asparagine + H2O <=> L-Aspartate + Ammonia (R00485, EC 3.5.1.1, 3.5.1.38). Catalysed by L-asparaginase: AAW51_2566; glutamin-(asparagin-)ase: aspQ; L-asparaginase / beta-aspartyl-peptidase: iaaA (AAW51_1163).
Sulfate <=> Adenylyl sulfate. ATP + Sulfate <=> Diphosphate + Adenylyl sulfate (R00529, EC 2.7.7.4). Catalysed by sulfate adenylyltransferase subunit 1: cysN (AAW51_2028); sulfate adenylyltransferase subunit 2: cysD (AAW51_2029).
L-Asparagine <=> L-Aspartate. ATP + L-Aspartate + L-Glutamine + H2O <=> AMP + Diphosphate + L-Asparagine + L-Glutamate (R00578, EC 6.3.5.4). Catalysed by asparagine synthase (glutamine-hydrolysing): asnB (AAW51_4427).
Ethanol <=> Acetaldehyde. Ethanol + NAD+ <=> Acetaldehyde + NADH + H+ (R00754, EC 1.1.1.1). Catalysed by S-(hydroxymethyl)glutathione dehydrogenase / alcohol dehydrogenase: frmA (AAW51_2650).
5-Phosphoribosylamine <=> 5-Phospho-alpha-D-ribose 1-diphosphate. 5-Phosphoribosylamine + Diphosphate + L-Glutamate <=> L-Glutamine + 5-Phospho-alpha-D-ribose 1-diphosphate + H2O (R01072, EC 2.4.2.14). Catalysed by amidophosphoribosyltransferase: purF (AAW51_1597).
L-Leucine <=> 4-Methyl-2-oxopentanoate. L-Leucine + 2-Oxoglutarate <=> 4-Methyl-2-oxopentanoate + L-Glutamate (R01090, EC 2.6.1.42). Catalysed by branched-chain amino acid aminotransferase: AAW51_5331, AAW51_5363.
Butanoyl-CoA <=> Crotonoyl-CoA. Butanoyl-CoA + FAD <=> FADH2 + Crotonoyl-CoA (R01175, EC 1.3.8.1, 1.3.8.7). Catalysed by butyryl-CoA dehydrogenase: AAW51_4696; acyl-CoA dehydrogenase: AAW51_2585, AAW51_3118, AAW51_3552.
alpha-D-Glucose <=> beta-D-Glucose (R01602, EC 5.1.3.3). Catalysed by aldose 1-epimerase: AAW51_5024.
beta-D-Glucose <=> beta-D-Glucose 6-phosphate. ATP + beta-D-Glucose <=> ADP + beta-D-Glucose 6-phosphate (R01600, EC 2.7.1.2). Catalysed by glucokinase: glk.
Apo-[acyl-carrier protein] <=> Acyl-carrier protein. CoA + Apo-[acyl-carrier protein] <=> Adenosine 3',5'-bisphosphate + Acyl-carrier protein (R01625, EC 2.7.8.7). Catalysed by holo-[acyl-carrier protein] synthase: acpS (AAW51_4461).
alpha-D-Glucose <=> alpha-D-Glucose 6-phosphate. ATP + alpha-D-Glucose <=> ADP + alpha-D-Glucose 6-phosphate (R01786, EC 2.7.1.2). Catalysed by glucokinase: glk.
N-Acetylornithine <=> N-Acetyl-L-glutamate 5-semialdehyde. N-Acetylornithine + 2-Oxoglutarate <=> N-Acetyl-L-glutamate 5-semialdehyde + L-Glutamate (R02283, EC 2.6.1.11). Catalysed by acetylornithine/N-succinyldiaminopimelate aminotransferase: AAW51_3770.
Prunasin <=> Mandelonitrile. Prunasin + H2O <=> Mandelonitrile + D-Glucose (R02558, EC 3.2.1.21). Catalysed by beta-glucosidase: bglX; beta-glucosidase: bglB.
Prunasin <=> Amygdalin. Prunasin + D-Glucose <=> Amygdalin + H2O (R02985, EC 3.2.1.21). Catalysed by beta-glucosidase: bglX; beta-glucosidase: bglB.
(S)-3-Hydroxybutanoyl-CoA <=> Crotonoyl-CoA. (S)-3-Hydroxybutanoyl-CoA <=> Crotonoyl-CoA + H2O (R03026, EC 4.2.1.17). Catalysed by enoyl-CoA hydratase: paaF (AAW51_4495).
(S)-2-Methylbutanoyl-CoA <=> 2-Methylbut-2-enoyl-CoA. (S)-2-Methylbutanoyl-CoA + Acceptor <=> 2-Methylbut-2-enoyl-CoA + Reduced acceptor (R03172, EC 1.3.8.1, 1.3.8.7). Catalysed by butyryl-CoA dehydrogenase: AAW51_4696; acyl-CoA dehydrogenase: AAW51_2585, AAW51_3118, AAW51_3552.
5-Phosphoribosylamine <=> 5'-Phosphoribosylglycinamide. ATP + 5-Phosphoribosylamine + Glycine <=> ADP + Orthophosphate + 5'-Phosphoribosylglycinamide (R04144, EC 6.3.4.13). Catalysed by phosphoribosylamine---glycine ligase: purD (AAW51_1556).
5'-Phosphoribosylglycinamide <=> 5'-Phosphoribosyl-N-formylglycinamide. 10-Formyltetrahydrofolate + 5'-Phosphoribosylglycinamide <=> Tetrahydrofolate + 5'-Phosphoribosyl-N-formylglycinamide (R04325, EC 2.1.2.2). Catalysed by phosphoribosylglycinamide formyltransferase 1: purN (AAW51_1371).
5'-Phosphoribosyl-N-formylglycinamide <=> 2-(Formamido)-N1-(5'-phosphoribosyl)acetamidine. ATP + 5'-Phosphoribosyl-N-formylglycinamide + L-Glutamine + H2O <=> ADP + Orthophosphate + 2-(Formamido)-N1-(5'-phosphoribosyl)acetamidine + L-Glutamate (R04463, EC 6.3.5.3). Catalysed by phosphoribosylformylglycinamidine synthase: purL (AAW51_2588).
2-(Formamido)-N1-(5'-phosphoribosyl)acetamidine <=> Aminoimidazole ribotide. ATP + 2-(Formamido)-N1-(5'-phosphoribosyl)acetamidine <=> ADP + Orthophosphate + Aminoimidazole ribotide (R04208, EC 6.3.3.1). Catalysed by phosphoribosylformylglycinamidine cyclo-ligase: purM (AAW51_3765).
Aminoimidazole ribotide <=> 5-Carboxyamino-1-(5-phospho-D-ribosyl)imidazole. ATP + Aminoimidazole ribotide + HCO3- <=> ADP + Orthophosphate + 5-Carboxyamino-1-(5-phospho-D-ribosyl)imidazole (R07404, EC 6.3.4.18). Catalysed by 5-(carboxyamino)imidazole ribonucleotide synthase: purK (AAW51_0928).
5-Carboxyamino-1-(5-phospho-D-ribosyl)imidazole <=> 1-(5-Phospho-D-ribosyl)-5-amino-4-imidazolecarboxylate (R07405, EC 5.4.99.18). Catalysed by 5-(carboxyamino)imidazole ribonucleotide mutase: purE (AAW51_0929).
1-(5-Phospho-D-ribosyl)-5-amino-4-imidazolecarboxylate <=> 1-(5'-Phosphoribosyl)-5-amino-4-(N-succinocarboxamide)-imidazole. ATP + 1-(5-Phospho-D-ribosyl)-5-amino-4-imidazolecarboxylate + L-Aspartate <=> ADP + Orthophosphate + 1-(5'-Phosphoribosyl)-5-amino-4-(N-succinocarboxamide)-imidazole (R04591, EC 6.3.2.6). Catalysed by phosphoribosylaminoimidazole-succinocarboxamide synthase: purC (AAW51_0931).
1-(5'-Phosphoribosyl)-5-amino-4-(N-succinocarboxamide)-imidazole <=> 1-(5'-Phosphoribosyl)-5-amino-4-imidazolecarboxamide. 1-(5'-Phosphoribosyl)-5-amino-4-(N-succinocarboxamide)-imidazole <=> Fumarate + 1-(5'-Phosphoribosyl)-5-amino-4-imidazolecarboxamide (R04559, EC 4.3.2.2). Catalysed by adenylosuccinate lyase: purB (AAW51_0235).
1-(5'-Phosphoribosyl)-5-amino-4-imidazolecarboxamide <=> 1-(5'-Phosphoribosyl)-5-formamido-4-imidazolecarboxamide. 10-Formyltetrahydrofolate + 1-(5'-Phosphoribosyl)-5-amino-4-imidazolecarboxamide <=> Tetrahydrofolate + 1-(5'-Phosphoribosyl)-5-formamido-4-imidazolecarboxamide (R04560, EC 2.1.2.3). Catalysed by phosphoribosylaminoimidazolecarboxamide formyltransferase / IMP cyclohydrolase: purH.
(2S,3S)-3-Hydroxy-2-methylbutanoyl-CoA <=> 2-Methylbut-2-enoyl-CoA. (2S,3S)-3-Hydroxy-2-methylbutanoyl-CoA <=> 2-Methylbut-2-enoyl-CoA + H2O (R04204, EC 4.2.1.17). Catalysed by enoyl-CoA hydratase: paaF.
2-Octaprenyl-6-methoxy-1,4-benzoquinone <=> 2-Octaprenyl-3-methyl-6-methoxy-1,4-benzoquinone. 2-Octaprenyl-6-methoxy-1,4-benzoquinone + S-Adenosyl-L-methionine <=> 2-Octaprenyl-3-methyl-6-methoxy-1,4-benzoquinone + S-Adenosyl-L-homocysteine (R04990). Catalysed by demethylmenaquinone methyltransferase / 2-methoxy-6-polyprenyl-1,4-benzoquinol methylase: ubiE.
2-Octaprenyl-3-methyl-5-hydroxy-6-methoxy-1,4-benzoquinone <=> Ubiquinone-8. 2-Octaprenyl-3-methyl-5-hydroxy-6-methoxy-1,4-benzoquinone + S-Adenosyl-L-methionine <=> Ubiquinone-8 + S-Adenosyl-L-homocysteine (R05614, EC 2.1.1.64). Catalysed by 2-polyprenyl-6-hydroxyphenyl methylase / 3-demethylubiquinone-9 3-methyltransferase: ubiG.
UDP-glucose <=> D-Glucose 1-phosphate. UTP + D-Glucose 1-phosphate <=> Diphosphate + UDP-glucose (R00289, EC 2.7.7.9). Catalysed by UTP--glucose-1-phosphate uridylyltransferase: AAW51_3842, AAW51_3870.
UDP-glucose <=> Amylose. UDP-glucose + Amylose <=> UDP + Amylose (R00292, EC 2.4.1.11). Catalysed by glycogen synthase: AAW51_3187.
D-Fructose <=> D-Fructose 6-phosphate. ATP + D-Fructose <=> ADP + D-Fructose 6-phosphate (R00760, EC 2.7.1.4). Catalysed by fructokinase: AAW51_1993.
Sucrose <=> D-Fructose. Sucrose + H2O <=> D-Fructose + D-Glucose (R00801, EC 3.2.1.20). Catalysed by alpha-glucosidase: malZ (AAW51_0718), malZ (AAW51_3016), AAW51_3138, malZ (AAW51_3460).
UDP-glucose <=> alpha,alpha'-Trehalose 6-phosphate. UDP-glucose + alpha-D-Glucose 6-phosphate <=> UDP + alpha,alpha'-Trehalose 6-phosphate (R02737, EC 2.4.1.15). Catalysed by trehalose 6-phosphate synthase: otsA (AAW51_5519).
alpha,alpha'-Trehalose 6-phosphate <=> alpha,alpha-Trehalose. alpha,alpha'-Trehalose 6-phosphate + H2O <=> alpha,alpha-Trehalose + Orthophosphate (R02778, EC 3.1.3.12). Catalysed by trehalose 6-phosphate phosphatase: otsB (AAW51_5517).
Prephytoene diphosphate <=> all-trans-Phytoene + Diphosphate (R07270, EC 2.5.1.32). Catalysed by 15-cis-phytoene synthase: crtB.
Enzyme N6-(dihydrolipoyl)lysine + NAD+ <=> Enzyme N6-(lipoyl)lysine + NADH + H+ (R07618, EC 1.8.1.4). Catalysed by dihydrolipoyl dehydrogenase: AAW51_2275, AAW51_3168.

## Other genes on the map
hss (AAW51_2240): homospermidine synthase [K00808; EC 2.5.1.44]
plsX (AAW51_4479): phosphate acyltransferase [K03621; EC 2.3.1.274]
AAW51_4374: sterol-binding protein [K24843]

## Modules complete in this genome
Valine/isoleucine biosynthesis, pyruvate => valine / 2-oxobutanoate => isoleucine (M00019)
Cysteine biosynthesis, serine => cysteine (M00021)
Shikimate pathway, phosphoenolpyruvate + erythrose-4P => chorismate (M00022)
Tryptophan biosynthesis, chorismate => tryptophan (M00023)
Phenylalanine biosynthesis, chorismate => phenylpyruvate => phenylalanine (M00024)
Riboflavin biosynthesis, plants and bacteria, GTP => riboflavin/FMN/FAD (M00125)
Histidine biosynthesis, PRPP => histidine (M00026)
Glyoxylate cycle (M00012)
Pantothenate biosynthesis, valine/L-aspartate => pantothenate (M00119)
Threonine biosynthesis, aspartate => homoserine => threonine (M00018)
Heme biosynthesis, plants and bacteria, glutamate => heme (M00121)
Trehalose biosynthesis, D-glucose-1P => trehalose (M00565)
Leucine biosynthesis, 2-oxoisovalerate => 2-oxoisocaproate (M00432)
dTDP-L-Rha biosynthesis, Glc-1P => dTDP-L-Rha (M00793)
Ubiquinone biosynthesis, O2-independent, prokaryotes, chorismate (+ polyprenyl-PP) => ubiquinol (M00989)
